A KEGG organism pathway
Organism: Candidatus Portiera aleyrodidarum AD-CAI (Prokaryotes > Bacteria > other Gammaproteobacteria > Portiera)
Projected from a reference pathway through KEGG orthologs, so not all of it need apply to this organism.

Reaction sequence 1
1) Octanoyl-[acp] => [Lipoyl-carrier protein E2]-N6-octanoyl-L-lysine. Octanoyl-[acp] + Lipoyl-carrier protein E2 <=> [Lipoyl-carrier protein E2]-N6-octanoyl-L-lysine + Acyl-carrier protein (R12427, EC 2.3.1.181). Catalysed by lipoyl(octanoyl) transferase: lipB (PAD_204).
2) [Lipoyl-carrier protein E2]-N6-octanoyl-L-lysine => Enzyme N6-(dihydrolipoyl)lysine. [Lipoyl-carrier protein E2]-N6-octanoyl-L-lysine + [Fe-S] cluster scaffold protein carrying a [4Fe-4S]2+ cluster + 2 S-Adenosyl-L-methionine + 2 Reduced [2Fe-2S] ferredoxin + 8 H+ <=> Enzyme N6-(dihydrolipoyl)lysine + [Fe-S] cluster scaffold protein + 2 Hydrogen sulfide + 4 Fe2+ + 2 L-Methionine + 2 5'-Deoxyadenosine + 2 Oxidized [2Fe-2S] ferredoxin (R12423, EC 2.8.1.8). Catalysed by lipoyl synthase: lipA (PAD_203).
3) From the substrate of step 1: Octanoyl-[acp] => [Glycine cleavage system H]-N6-octanoyl-L-lysine. Octanoyl-[acp] + Glycine cleavage system H <=> [Glycine cleavage system H]-N6-octanoyl-L-lysine + Acyl-carrier protein (R12428, EC 2.3.1.181). Catalysed by lipoyl(octanoyl) transferase: lipB.
4) [Glycine cleavage system H]-N6-octanoyl-L-lysine => Dihydrolipoylprotein. [Glycine cleavage system H]-N6-octanoyl-L-lysine + [Fe-S] cluster scaffold protein carrying a [4Fe-4S]2+ cluster + 2 S-Adenosyl-L-methionine + 2 Reduced [2Fe-2S] ferredoxin + 8 H+ <=> Dihydrolipoylprotein + [Fe-S] cluster scaffold protein + 2 Hydrogen sulfide + 4 Fe2+ + 2 L-Methionine + 2 5'-Deoxyadenosine + 2 Oxidized [2Fe-2S] ferredoxin (R12424, EC 2.8.1.8). Catalysed by lipoyl synthase: lipA.

Further reactions
* L-Glutamate => L-Glutamyl-tRNA(Glu). tRNA(Glu) + L-Glutamate + ATP <=> L-Glutamyl-tRNA(Glu) + Diphosphate + AMP (R05578, EC 6.1.1.17). Catalysed by glutamyl-tRNA synthetase: gltX (PAD_081).
* L-Glutamine => Carbamoyl phosphate. 2 ATP + L-Glutamine + HCO3- + H2O <=> 2 ADP + Orthophosphate + L-Glutamate + Carbamoyl phosphate (R00575, EC 6.3.5.5). Catalysed by carbamoyl-phosphate synthase large subunit: carB (PAD_012); carbamoyl-phosphate synthase small subunit: carA (PAD_013).
* Tetrahydrofolate => 5,10-Methylenetetrahydrofolate. 5,10-Methylenetetrahydrofolate + Glycine + H2O <=> Tetrahydrofolate + L-Serine (R00945, EC 2.1.2.1). Catalysed by glycine hydroxymethyltransferase: glyA (PAD_194).
* Heme => Heme O. Heme + H2O + trans,trans-Farnesyl diphosphate <=> Heme O + Diphosphate (R07411, EC 2.5.1.141). Catalysed by heme o synthase: cyoE (PAD_156).
* Enzyme N6-(dihydrolipoyl)lysine <=> Enzyme N6-(lipoyl)lysine. Enzyme N6-(dihydrolipoyl)lysine + NAD+ <=> Enzyme N6-(lipoyl)lysine + NADH + H+ (R07618, EC 1.8.1.4). Catalysed by dihydrolipoyl dehydrogenase: lpd (PAD_078).

The pathway described above: Biosynthesis of cofactors - Candidatus Portiera aleyrodidarum AD-CAI
KEGG pathway plc01240
Class: Pathway map

Modules complete in this genome
* Lipoic acid biosynthesis, plants and bacteria, octanoyl-ACP => dihydrolipoyl-E2/H (M00881)
